Mycoplasma_L_sp__MAG_03__testmultiplegenomes_RAST_fbamodel_SEED_model (TheMEMOLab/SalmonMicrobialGenomeAtlas_SMGA): Glutathione metabolism
Organism: an organism or community that the file does not name
3 reactions and 6 genes.
The model file names no subsystems; reactions are grouped by the subsystem or pathway that their identifiers have in BiGG, VMH, KEGG or MetaCyc, so a group may be only a fragment of its pathway.

1. L cysteinylglycine dipeptidase (rxn00650_c0), EC 3.4.11.1, 3.4.11.2, 3.4.11.23
   H2O + Cys-Gly ⇌ Glycine + L-Cysteine  (cytosol_0)
   Genes: Mycoplasma_L_sp._MAG_03__testmultiplegenomes.RAST.CDS.836 or Mycoplasma_L_sp._MAG_03__testmultiplegenomes.RAST.CDS.1556 or (Mycoplasma_L_sp._MAG_03__testmultiplegenomes.RAST.CDS.467 or Mycoplasma_L_sp._MAG_03__testmultiplegenomes.RAST.CDS.468 or Mycoplasma_L_sp._MAG_03__testmultiplegenomes.RAST.CDS.466)

2. glutathione gamma glutamylaminopeptidase (rxn00350_c0), EC 2.3.2.2, 3.4.19.13
   Cys-Gly + L-Glutamate → H2O + GSH  (cytosol_0)
   Genes: unknown gene

3. Glutathione:hydrogen-peroxide oxidoreductase (rxn00205_c0), EC 1.11.1.9
   H2O2 + 2 GSH → 2 H2O + Oxidized glutathione  (cytosol_0)
   Genes: Mycoplasma_L_sp._MAG_03__testmultiplegenomes.RAST.CDS.243